EMBL GEMs Prevotella histicola JCM 15637 DNF00424: Nucleotides and nucleic acids
Organism: Prevotella histicola JCM 15637 DNF00424
5 reactions and 2 genes.
The model file names no subsystems; reactions are grouped by the subsystem or pathway that their identifiers have in BiGG, VMH, KEGG or MetaCyc, so a group may be only a fragment of its pathway.

1. 3  nucleotidase  3  AMP (3NUCLE1), EC 3.1.3.6
   H2O + 3'-AMP => Adenosine + Phosphate  (cytosol)
   Genes: ACZ48L_RS00695

2. 3  nucleotidase  3  UMP (3NUCLE2), EC 3.1.3.6
   H2O + 3'-UMP => Phosphate + Uridine  (cytosol)
   Genes: ACZ48L_RS00695

3. 3  nucleotidase  3  cMP (3NUCLE3), EC 3.1.3.6
   H2O + 3'-cmp => Cytidine + Phosphate  (cytosol)
   Genes: ACZ48L_RS00695

4. 3  nucleotidase  guanosine 3  phosphate (3NUCLE4), EC 3.1.3.6
   H2O + 3'-GMP => Guanosine + Phosphate  (cytosol)
   Genes: ACZ48L_RS00695

5. Deoxycytidine kinase (ADADir), EC 2.7.1.145, 2.7.1.213, 2.7.1.74
   ATP + Deoxycytidine => ADP + DCMP + H+  (cytosol)
   Genes: ACZ48L_RS09350

Genes: ACZ48L_RS00695, ACZ48L_RS09350